Transport, Mitochondrial in Saccharomyces cerevisiae S288C
Subsystem of test_functions (tlawrence3/Tasmanian-Devil), a genome-scale metabolic model of Saccharomyces cerevisiae S288C. It holds 65 reactions and 5 genes.
The model file names no subsystems; reactions are grouped by the subsystem or pathway that their identifiers have in BiGG, VMH, KEGG or MetaCyc, so a group may be only a fragment of its pathway.

1. 2 Dehydro 3 deoxy D arabino heptonate7 phohsphate mitochondrial transport via diffusion
   2 Dehydro 3 deoxy D arabino heptonate 7 phosphate [cytosol] <-> 2 Dehydro 3 deoxy D arabino heptonate 7 phosphate [mitochondrion]

2. 2 Dehydropantoate mitochondrial transport
   2_Dehydropantoate [cytosol] <-> 2_Dehydropantoate [mitochondrion]

3. 2 Methylbutanal transport  mitochondrial
   2_methylbutyraldehyde [cytosol] <-> 2_methylbutyraldehyde [mitochondrion]

4. 2 methyl 1 butanol transport  mitochondrial
   2 methyl 1 butanol [cytosol] <-> 2 methyl 1 butanol [mitochondrion]

5. 2 methylpropanal transport  mitochondrial
   2_methylpropanal [cytosol] <-> 2_methylpropanal [mitochondrion]

6. 2obut transporter  mitochondrial
   2_Oxobutanoate [cytosol] <-> 2_Oxobutanoate [mitochondrion]

7. 2 oxoadipate transport out of mitochondria via diffusion
   2_Oxoadipate [mitochondrion] -> 2_Oxoadipate [cytosol]

8. 2 phenylethanol reversible transport  mitochondrial
   2_phenylethanol [mitochondrion] <-> 2_phenylethanol [cytosol]

9. 3  4 hydroxyphenyl pyruvate mitochondrial transport via proton symport
   3 4 Hydroxyphenyl pyruvate [cytosol] <-> 3 4 Hydroxyphenyl pyruvate [mitochondrion]

10. 2 Isopropylmalate transport  diffusion  mitochondrial
   3 Carboxy 3 hydroxy 4 methylpentanoate [cytosol] <-> 3 Carboxy 3 hydroxy 4 methylpentanoate [mitochondrion]

11. 3 Hexaprenyl 4 5 dihydroxybenzoate transport  mitochondrial
   3 Hexaprenyl 4 5 dihydroxybenzoate [cytosol] <-> 3 Hexaprenyl 4 5 dihydroxybenzoate [mitochondrion]

12. 3 methylbutanal transport  mitochondrial
   3_Methylbutanal [cytosol] <-> 3_Methylbutanal [mitochondrion]

13. 3 methyl 2 oxobutanoate transport  diffusion  mitochondrial
   3 Methyl 2 oxobutanoate [cytosol] <-> 3 Methyl 2 oxobutanoate [mitochondrion]

14. 3 Methyl 2 oxopentanoate transport  diffusion  mitochondrial
   S 3 Methyl 2 oxopentanoate [cytosol] <-> S 3 Methyl 2 oxopentanoate [mitochondrion]

15. 3 Octaprenyl 4 hydroxybenzoate mitochondrial transport
   3 Hexaprenyl 4 hydroxybenzoate [cytosol] <-> 3 Hexaprenyl 4 hydroxybenzoate [mitochondrion]

16. 4 Aminobenzoate mitochondrial transport via diffusion
   4_Aminobenzoate [cytosol] <-> 4_Aminobenzoate [mitochondrion]

17. 4 Hydroxybenzoate mitochondrial transport
   4_Hydroxybenzoate [cytosol] <-> 4_Hydroxybenzoate [mitochondrion]

18. Acetaldehyde mitochondrial diffusion
   Acetaldehyde [mitochondrion] <-> Acetaldehyde [cytosol]

19. O acetylcarnintine transport into mitochondria via diffusion
   O_Acetylcarnitine [cytosol] -> O_Acetylcarnitine [mitochondrion]

20. Acetate transport  mitochondrial
   Acetate [cytosol] <-> Acetate [mitochondrion]

21. S adenosyl L homocysteine reversible transport  mitochondrial
   S Adenosyl L homocysteine [cytosol] <-> S Adenosyl L homocysteine [mitochondrion]

22. Alanine transport from mitochondia to cytoplasm
   L_Alanine [mitochondrion] -> L_Alanine [cytosol]

23. Aspartate mitochondrial transport via proton symport
   L_Aspartate [cytosol] <-> L_Aspartate [mitochondrion]

24. Citrate transport  mitochondrial
   Citrate [cytosol] + L_Malate [mitochondrion] <-> Citrate [mitochondrion] + L_Malate [cytosol]
   Genes: CTP1 [YBR291C]

25. Citrate transport  mitochondrial
   Citrate [cytosol] + Phosphoenolpyruvate [mitochondrion] <-> Citrate [mitochondrion] + Phosphoenolpyruvate [cytosol]
   Genes: CTP1 [YBR291C]

26. Citrate transport  mitochondrial
   Citrate [cytosol] + Isocitrate [mitochondrion] <-> Citrate [mitochondrion] + Isocitrate [cytosol]
   Genes: CTP1 [YBR291C]

27. CO2 transport  diffusion   mitochondrial
   CO2 [cytosol] <-> CO2 [mitochondrion]

28. L carnitine transport out of mitochondria via diffusion
   L_Carnitine [mitochondrion] -> L_Carnitine [cytosol]

29. Dihydroxyacetone phosphate transport  mitochondrial
   Dihydroxyacetone_phosphate [mitochondrion] -> Dihydroxyacetone_phosphate [cytosol]

30. Dhnpt mitochondrial transport, EC 5.1.99.
   Dihydroneopterin [cytosol] <-> Dihydroneopterin [mitochondrion]

31. Dihydropteroate mitochondrial transport via diffusion
   Dihydropteroate [cytosol] <-> Dihydropteroate [mitochondrion]

32. D lactate transport  mitochondrial
   D_Lactate [cytosol] <-> D_Lactate [mitochondrion]

33. D lactatepyruvate antiport  mitochondrial
   D_Lactate [cytosol] + Pyruvate [mitochondrion] <-> D_Lactate [mitochondrion] + Pyruvate [cytosol]

34. Pyruvate mitochondrial transport via proton symport
   Pyruvate [cytosol] <-> Pyruvate [mitochondrion]

35. D erythrose 4 phosphate mtiochondrial transport via diffusion
   D Erythrose 4 phosphate [cytosol] <-> D Erythrose 4 phosphate [mitochondrion]

36. Ethanol transport to mitochondria  diffusion
   Ethanol [cytosol] <-> Ethanol [mitochondrion]

37. Formate mitochondrial transport
   Formate [mitochondrion] -> Formate [cytosol]

38. Fumarate reductase  cytosolicmitochondrial, EC 1.3.5.1, 1.3.99.1
   Fumarate -> Succinate  (cytosol)
   Genes: FRD1 [YEL047C]

39. Succinate transport  mitochondrial
   Succinate [cytosol] -> Succinate [mitochondrion]
   Genes: DIC1 [YLR348C]

40. Glycoaldehyde mitochondrial transport
   Glycolaldehyde [cytosol] <-> Glycolaldehyde [mitochondrion]

41. L glutamate transport into mitochondria via hydroxide ion antiport
   L_Glutamate [cytosol] -> L_Glutamate [mitochondrion]

42. Glycerol 3 phosphate shuttle
   Glycerol 3 phosphate [cytosol] -> Glycerol 3 phosphate [mitochondrion]

43. Glycine mitochondrial transport via proton symport
   Glycine [cytosol] <-> Glycine [mitochondrion]

44. GTPGDP translocase  mitochondrial  electroneutral
   GDP -> GTP  (mitochondrion)
   Genes: GGC1 [YDL198C]

45. Hydroxymethylglutaryl CoA reversible mitochondrial transport
   Hydroxymethylglutaryl_CoA [cytosol] <-> Hydroxymethylglutaryl_CoA [mitochondrion]

46. Isoamyl alcohol transport  mitochondrial
   Isoamyl_alcohol [cytosol] <-> Isoamyl_alcohol [mitochondrion]

47. Isobutyl alcohol transport  mitochondrial
   isobutyl_alcohol [cytosol] <-> isobutyl_alcohol [mitochondrion]

48. Indole 3 acetaldehyde mitochondrial transport via diffusion
   Indole 3 acetaldehyde [cytosol] <-> Indole 3 acetaldehyde [mitochondrion]

49. Isoleucine transport from mitochondria to cytosol
   L_Isoleucine [mitochondrion] -> L_Isoleucine [cytosol]

50. Tryptophol transport  mitochondrial
   Indole 3 ethanol [cytosol] <-> Indole 3 ethanol [mitochondrion]

51. Isopentenyl diphosphate transport  mitochondrial
   Isopentenyl_diphosphate [cytosol] <-> Isopentenyl_diphosphate [mitochondrion]

52. Ornithine mitochondrial transport via proton antiport
   Ornithine [mitochondrion] <-> Ornithine [cytosol]
   Genes: ORT1 [YOR130C]

53. Phenylacetaldehyde transport  mitochondrial
   Phenylacetaldehyde [cytosol] <-> Phenylacetaldehyde [mitochondrion]

54. Panthetheine 4  phosphate reversible mitochondrial transport
   Pantetheine 4 phosphate [cytosol] <-> Pantetheine 4 phosphate [mitochondrion]

55. Pantothenate mitochondrial transport
   R Pantoate [cytosol] <-> R Pantoate [mitochondrion]

56. Adenosine 3  5  bisphosphate mitochondrial transport
   Adenosine 3 5 bisphosphate [cytosol] <-> Adenosine 3 5 bisphosphate [mitochondrion]

57. Phosphatidate reversible transport  mitochondrial  yeast specific
   Phosphatidate yeast specific [cytosol] <-> Phosphatidate yeast specific [mitochondrion]

58. All trans Pentaprenyl diphosphate transport  mitochondrial
   all trans Pentaprenyl diphosphate [cytosol] <-> all trans Pentaprenyl diphosphate [mitochondrion]

59. Phosphatidylethanolamine mitochondrial transport  yeast specific
   phosphatidylethanolamine yeast specific [cytosol] <-> phosphatidylethanolamine yeast specific [mitochondrion]

60. L proline transport  mitochondrial
   L_Proline [cytosol] <-> L_Proline [mitochondrion]

61. Phosphatidylserine mitochondrial  transport  yeast specific
   phosphatidylserine yeast specific [cytosol] <-> phosphatidylserine yeast specific [mitochondrion]

62. Serine mitochondrial transport via proton symport
   L_Serine [cytosol] <-> L_Serine [mitochondrion]

63. Threonine mitochondrial transport via proton symport
   L_Threonine [cytosol] <-> L_Threonine [mitochondrion]

64. Tyrosine mitochondrial transport via proton symport
   L_Tyrosine [cytosol] <-> L_Tyrosine [mitochondrion]

65. Valine reversible mitochondrial transport via proton symport
   L_Valine [cytosol] <-> L_Valine [mitochondrion]

Genes: CTP1, FRD1, GGC1, ORT1, DIC1